Mus musculus (SchroederLabWSU/ecMMU1868-TPS): Steroid metabolism
Organism: Mus musculus
90 reactions and 69 genes.

reaction | equation | compartment | EC | gene rule | PMID
5alpha-Dihydrotestosterone sulfotransferase | 17Beta-Hydroxy-5Alpha-Androstan-3-One + 3'-Phosphoadenylyl Sulfate => 5Alpha-Dihydrotestosterone Sulfate + Proton + Adenosine 3,5-Bismonophosphate | cytoplasm | - | Sult2a1 or Sult2a6 or Sult2a5 or Sult2a3 or Sult2a4 or Sult1a1 | -
11-beta-hydroxysteroid dehydrogenase type 1 | Cortisone + Proton + Nicotinamide Adenine Dinucleotide Phosphate - Reduced <=> Cortisol + Nicotinamide Adenine Dinucleotide Phosphate | endoplasmic_reticulum | 1.1.1.146 | Hsd11b1 | -
11-beta-hydroxysteroid dehydrogenase type 2 | Cortisone + Proton + Nicotinamide Adenine Dinucleotide - Reduced <=> Cortisol + Nicotinamide Adenine Dinucleotide | endoplasmic_reticulum | 1.1.1.146 | Hsd11b2 | -
Cytochrome P450 11A1, mitochondrial [Precursor] | Cholesterol + Proton + Nicotinamide Adenine Dinucleotide Phosphate - Reduced + 2 Oxygen => 4-Methylpentanal + 2 Water + Nicotinamide Adenine Dinucleotide Phosphate + Pregnenolone | mitochondrion | - | Cyp11a1 | -
Steroid 11-beta-hydroxylase | 11-Deoxycorticosterone + Proton + Nicotinamide Adenine Dinucleotide Phosphate - Reduced + Oxygen => Corticosterone + Water + Nicotinamide Adenine Dinucleotide Phosphate | mitochondrion | - | Cyp11b2 | -
Corticosterone 18-Monooxygenase | Corticosterone + Proton + Nicotinamide Adenine Dinucleotide Phosphate - Reduced + Oxygen => 18-Hydroxycorticosterone + Water + Nicotinamide Adenine Dinucleotide Phosphate | mitochondrion | - | Cyp11b1 | -
Corticosterone 18-Monooxygenase | 18-Hydroxycorticosterone + Proton + Nicotinamide Adenine Dinucleotide Phosphate - Reduced + Oxygen => Aldosterone + 2 Water + Nicotinamide Adenine Dinucleotide Phosphate | mitochondrion | - | Cyp11b1 | -
Steroid 11-beta-hydroxylase | 11-Deoxycortisol + Proton + Nicotinamide Adenine Dinucleotide Phosphate - Reduced + Oxygen => Cortisol + Water + Nicotinamide Adenine Dinucleotide Phosphate | mitochondrion | 1.14.15.4 | Cyp11b2 | -
Steroid 11-beta-hydroxylase | 11-Deoxycorticosterone + Proton + Nicotinamide Adenine Dinucleotide Phosphate - Reduced + 2 Oxygen => Aldosterone + 2 Water + Nicotinamide Adenine Dinucleotide Phosphate | mitochondrion | - | Cyp11b1 | -
Steryl-sulfatase | 3Beta-Hydroxyandrost-5-En-17-One 3-Sulfate + Water => 3Beta-Hydroxyandrost-5-En-17-One + Proton + Sulfate | endoplasmic_reticulum | 3.1.6.2 | Sts | -
3 beta-hydroxysteroid dehydrogenase/delta 5-->4-isomerase type I | 3Beta-Hydroxyandrost-5-En-17-One + Nicotinamide Adenine Dinucleotide => Androst-4-Ene-3,17-Dione + Proton + Nicotinamide Adenine Dinucleotide - Reduced | endoplasmic_reticulum | 5.3.3.1 | Hsd3b2 | -
17-beta-hydroxysteroid dehydrogenase | Androst-4-Ene-3,17-Dione + Proton + Nicotinamide Adenine Dinucleotide - Reduced => Nicotinamide Adenine Dinucleotide + Testosterone | endoplasmic_reticulum | 1.1.1.51 | Hsd17b2 | -
Aromatase | Nicotinamide Adenine Dinucleotide Phosphate - Reduced + 2 Oxygen + Testosterone => Estradiol + Formate + 2 Water + Nicotinamide Adenine Dinucleotide Phosphate | endoplasmic_reticulum | - | Cyp19a1 | -
Cytochrome P450 1B1 | Estradiol + Proton + Nicotinamide Adenine Dinucleotide Phosphate - Reduced + Oxygen => Water + 4-Hydroxyestradiol + Nicotinamide Adenine Dinucleotide Phosphate | endoplasmic_reticulum | - | Cyp1b1 or Cyp3a25 or Cyp3a13 or Cyp3a16 or Cyp3a44 or Cyp3a11 or Cyp3a59 or Cyp3a57 or Cyp3a41b | -
UDP-glucuronosyltransferase 1-10 precursor, microsomal | Estradiol + Uridine-5'-Diphosphate-Glucuronate => 17Beta-Estradiol 3-Glucosiduronic Acid + Uridine Diphosphate | endoplasmic_reticulum | 2.4.1.17 | Ugt1a9 or Ugt1a10 | -
UDP-Glucuronosyltransferase 1-10 Precursor, Microsomal | Bilirubin + Uridine-5'-Diphosphate-Glucuronate <=> Mono(Glucosyluronic Acid)Bilirubin + Uridine Diphosphate | endoplasmic_reticulum | - | Ugt1a9 or Ugt1a10 | -
ESTRr | Estradiol + Proton + Nicotinamide Adenine Dinucleotide Phosphate - Reduced + Oxygen => Estriol + Water + Nicotinamide Adenine Dinucleotide Phosphate | endoplasmic_reticulum | - | - | -
UDP-glucuronosyltransferase 1-10 precursor, microsomal | Estriol + Uridine-5'-Diphosphate-Glucuronate => 16-Glucuronide-Estriol + Uridine Diphosphate | endoplasmic_reticulum | 2.4.1.17 | Ugt2b38 or Ugt2b34 or Ugt2b37 or Ugt2b5 or Ugt2b36 or Ugt2b35 or Ugt2b1 or Ugt1a9 or Ugt1a10 | -
Cytochrome p450 P450 3A43 | Proton + Nicotinamide Adenine Dinucleotide Phosphate - Reduced + Oxygen + Testosterone => Water + Nicotinamide Adenine Dinucleotide Phosphate + W Hydroxy Testosterone | endoplasmic_reticulum | 1.14.14.1 | Cyp19a1 | -
Cytochrome p450 P450 3A7 | Proton + Nicotinamide Adenine Dinucleotide Phosphate - Reduced + Oxygen + Testosterone => 6-Beta-Hydroxy Testosterone + Water + Nicotinamide Adenine Dinucleotide Phosphate | endoplasmic_reticulum | - | Cyp3a13 | -
3-oxo-5-alpha-steroid 4-dehydrogenase | Proton + Nicotinamide Adenine Dinucleotide Phosphate - Reduced + Testosterone => 17Beta-Hydroxy-5Alpha-Androstan-3-One + Nicotinamide Adenine Dinucleotide Phosphate | endoplasmic_reticulum | 1.3.1.3 | Srd5a2 or Srd5a1 | -
UDP-glucuronosyltransferase 1-10 precursor, microsomal | 17Beta-Hydroxy-5Alpha-Androstan-3-One + Uridine-5'-Diphosphate-Glucuronate => 5Alpha-Dihydrotestosterone Glucuronide + Uridine Diphosphate | endoplasmic_reticulum | - | Ugt2b5 or Ugt2b37 or Ugt2b38 | -
UDP-glucuronosyltransferase 1-10 precursor, microsomal | Testosterone + Uridine-5'-Diphosphate-Glucuronate => Testosterone 3-Glucosiduronic Acid + Uridine Diphosphate | endoplasmic_reticulum | 2.4.1.17 | Ugt1a9 or Ugt1a10 or Ugt2b5 or Ugt2b37 or Ugt2b38 | -
Aromatase | Androst-4-Ene-3,17-Dione + Nicotinamide Adenine Dinucleotide Phosphate - Reduced + 2 Oxygen => Estrone + Formate + 2 Water + Nicotinamide Adenine Dinucleotide Phosphate | endoplasmic_reticulum | - | Cyp19a1 | -
Testicular 17-beta-hydroxysteroid dehydrogenase | Estrone + Proton + Nicotinamide Adenine Dinucleotide Phosphate - Reduced => Estradiol + Nicotinamide Adenine Dinucleotide Phosphate | endoplasmic_reticulum | 1.1.1.51, 1.1.1.62 | Hsd17b7 | -
17-beta-hydroxysteroid dehydrogenase | Estrone + Proton + Nicotinamide Adenine Dinucleotide - Reduced => Estradiol + Nicotinamide Adenine Dinucleotide | endoplasmic_reticulum | 1.1.1.51, 1.1.1.62 | Hsd17b2 | -
UDP-glucuronosyltransferase 1-10 precursor, microsomal | Estrone + Uridine-5'-Diphosphate-Glucuronate => Estrone 3-Glucosiduronic Acid + Uridine Diphosphate | endoplasmic_reticulum | 2.4.1.17 | Ugt1a9 or Ugt1a10 | -
17Beta-Estradiol 17-Dehydrogenase | Estrone [endoplasmic_reticulum] + Proton [cytoplasm] + Nicotinamide Adenine Dinucleotide Phosphate - Reduced [endoplasmic_reticulum] => Estradiol [endoplasmic_reticulum] + Nicotinamide Adenine Dinucleotide Phosphate [endoplasmic_reticulum] | several | - | Hsd17b6 or Hsd17b2 or Hsd17b1 or Hsd17b8 or Hsd17b7 or Hsd17b12 or Hsd17b11 | -
3-oxo-5-alpha-steroid 4-dehydrogenase | Androst-4-Ene-3,17-Dione + Proton + Nicotinamide Adenine Dinucleotide Phosphate - Reduced => 5Alpha-Androstane-3,17-Dione + Nicotinamide Adenine Dinucleotide Phosphate | endoplasmic_reticulum | 1.3.1.22 | Srd5a1 or Srd5a2 | -
3 alpha-hydroxysteroid dehydrogenase (type 3) | 5Alpha-Androstane-3,17-Dione + Proton + Nicotinamide Adenine Dinucleotide - Reduced <=> Androsterone + Nicotinamide Adenine Dinucleotide | endoplasmic_reticulum | 1.1.1.50 | Akr1c6 | -
17-beta-hydroxysteroid dehydrogenase (type 7) | Androsterone + Proton + Nicotinamide Adenine Dinucleotide Phosphate - Reduced + 1.5 Oxygen => 16Alpha-Hydroxydehydroepiandrosterone + 2 Water + Nicotinamide Adenine Dinucleotide Phosphate | endoplasmic_reticulum | - | Hsd17b7 | -
3 beta-hydroxysteroid dehydrogenase type 1 | 16Alpha-Hydroxydehydroepiandrosterone + Proton + Nicotinamide Adenine Dinucleotide - Reduced => 5Alpha-Androstane-3,17-Dione + Water + Nicotinamide Adenine Dinucleotide | endoplasmic_reticulum | - | Hsd3b2 | -
3 alpha-hydroxysteroid dehydrogenase (type 3) | 5Alpha-Androstane-3,17-Dione + Proton + Nicotinamide Adenine Dinucleotide Phosphate - Reduced <=> Androsterone + Nicotinamide Adenine Dinucleotide Phosphate | endoplasmic_reticulum | 1.1.1.50 | Akr1c6 | -
UDP-glucuronosyltransferase 1-10 precursor, microsomal | Androsterone + Uridine-5'-Diphosphate-Glucuronate => Androsterone 3-Glucosiduronic Acid + Uridine Diphosphate | endoplasmic_reticulum | 2.4.1.17 | Ugt2b35 or Ugt2b36 or Ugt1a9 or Ugt1a10 or Ugt2b5 or Ugt2b37 or Ugt2b38 or Ugt2b1 | -
3 beta-hydroxysteroid dehydrogenase type 1 | 16Alpha-Hydroxydehydroepiandrosterone + Proton + Nicotinamide Adenine Dinucleotide Phosphate - Reduced => 5Alpha-Androstane-3,17-Dione + Water + Nicotinamide Adenine Dinucleotide Phosphate | endoplasmic_reticulum | - | Hsd3b2 | -
Testicular 17-beta-hydroxysteroid dehydrogenase | Androst-4-Ene-3,17-Dione + Proton + Nicotinamide Adenine Dinucleotide Phosphate - Reduced => Nicotinamide Adenine Dinucleotide Phosphate + Testosterone | endoplasmic_reticulum | 1.1.1.64 | Hsd17b3 | -
Steryl-sulfatase | Cholesterol Sulfate + Water <=> Cholesterol + Proton + Sulfate | endoplasmic_reticulum | 3.1.6.2 | Sts | -
Steryl-sulfatase | Water + Pregnenolone Sulfate <=> Proton + Pregnenolone + Sulfate | endoplasmic_reticulum | 3.1.6.2 | Sts | -
3 beta-hydroxysteroid dehydrogenase/delta 5-->4-isomerase type I | Nicotinamide Adenine Dinucleotide + Pregnenolone => Proton + Nicotinamide Adenine Dinucleotide - Reduced + Progesterone | endoplasmic_reticulum | 5.3.3.1 | Hsd3b2 | -
Cytochrome P450 17A1 | Proton + Nicotinamide Adenine Dinucleotide Phosphate - Reduced + Oxygen + Progesterone => 17Alpha-Hydroxyprogesterone + Water + Nicotinamide Adenine Dinucleotide Phosphate | endoplasmic_reticulum | 1.14.99.9 | Cyp17a1 | -
Cytochrome P450 17A1 | 17Alpha-Hydroxyprogesterone + Proton + Nicotinamide Adenine Dinucleotide Phosphate - Reduced + 0.5 Oxygen => Acetaldehyde + Androst-4-Ene-3,17-Dione + Water + Nicotinamide Adenine Dinucleotide Phosphate | endoplasmic_reticulum | 1.14.99.9 | Cyp17a1 | -
Steroid 21-hydroxylase | 17Alpha-Hydroxyprogesterone + Proton + Nicotinamide Adenine Dinucleotide Phosphate - Reduced + Oxygen => 11-Deoxycortisol + Water + Nicotinamide Adenine Dinucleotide Phosphate | endoplasmic_reticulum | 1.14.13 | Cyp21a1 | -
Steroid 21-hydroxylase | Proton + Nicotinamide Adenine Dinucleotide Phosphate - Reduced + Oxygen + Progesterone => 11-Deoxycorticosterone + Water + Nicotinamide Adenine Dinucleotide Phosphate | endoplasmic_reticulum | 1.14.13 | Cyp21a1 | -
Cytochrome P450 17A1 | Proton + Nicotinamide Adenine Dinucleotide Phosphate - Reduced + Oxygen + Pregnenolone => 17Alpha-Hydroxypregnenolone + Water + Nicotinamide Adenine Dinucleotide Phosphate | endoplasmic_reticulum | 1.14.99.9 | Cyp17a1 | -
3 beta-hydroxysteroid dehydrogenase/delta 5-->4-isomerase type I | 17Alpha-Hydroxypregnenolone + Nicotinamide Adenine Dinucleotide => 17Alpha-Hydroxyprogesterone + Proton + Nicotinamide Adenine Dinucleotide - Reduced | endoplasmic_reticulum | 5.3.3.1 | Hsd3b2 | -
Cytochrome P450 17A1 | 17Alpha-Hydroxypregnenolone + Proton + Nicotinamide Adenine Dinucleotide Phosphate - Reduced + 0.5 Oxygen => Acetaldehyde + 3Beta-Hydroxyandrost-5-En-17-One + Water + Nicotinamide Adenine Dinucleotide Phosphate | endoplasmic_reticulum | 1.14.99.9 | Cyp17a1 | -
Steryl-sulfatase | Estrone 3-Sulfate + Water => Estrone + Proton + Sulfate | endoplasmic_reticulum | 3.1.6.2 | Sts | -
Testosterone sulfotransferase | 3'-Phosphoadenylyl Sulfate + Testosterone => Proton + Adenosine 3,5-Bismonophosphate + Testosterone Sulfate | cytoplasm | - | Sult2a1 or Sult2a6 or Sult2a5 or Sult2a3 or Sult2a4 or Sult1a1 | -
UDP-glucuronosyltransferase 1-10 precursor, microsomal | Bilirubin + 2 Uridine-5'-Diphosphate-Glucuronate => Bis(Beta-Glucosyluronate)Bilirubin + 2 Uridine Diphosphate | endoplasmic_reticulum | 2.4.1.95 | Ugt1a9 or Ugt1a10 or Ugt1a6a or Ugt1a7c or Ugt1a6b or Ugt1a5 or Ugt1a2 or Ugt1a1 | -
UDP-glucuronosyltransferase 1-10 precursor, microsomal | 3Alpha-Hydroxy-5Beta-Androstan-17-One + Uridine-5'-Diphosphate-Glucuronate => 3Alpha-Hydroxy-5Beta-Androstan-17-One 3-Glucosiduronic Acid + Uridine Diphosphate | endoplasmic_reticulum | 2.4.1.17 | Ugt1a9 or Ugt1a10 | -
Steryl-Sulfatase | 17Alpha-Hydroxypregnenolone Sulfate + Water <=> 17Alpha-Hydroxypregnenolone + Proton + Sulfate | cytoplasm | - | Sts | -
3 beta-hydroxysteroid dehydrogenase/delta 5-->4-isomerase type I | 17Alpha-Hydroxypregnenolone + Nicotinamide Adenine Dinucleotide => 17Alpha-Hydroxyprogesterone + Proton + Nicotinamide Adenine Dinucleotide - Reduced | cytoplasm | 5.3.3.1 | Hsd3b6 or Hsd3b1 or Hsd3b5 or Hsd3b3 or Hsd3b2 or Hsd3b4 or Hsd3b8 | -
RE1096 | 17Alpha-Hydroxyprogesterone + Nicotinamide Adenine Dinucleotide Phosphate - Reduced + Oxygen => Acetate + Androst-4-Ene-3,17-Dione + Water + Nicotinamide Adenine Dinucleotide Phosphate | cytoplasm | - | - | -
17Beta-Estradiol 17-Dehydrogenase | Nicotinamide Adenine Dinucleotide Phosphate + Testosterone <=> Androst-4-Ene-3,17-Dione + Proton + Nicotinamide Adenine Dinucleotide Phosphate - Reduced | cytoplasm | 1.1.1.64 | Rdh8 | -
Hydroxylation of Androst-4-Ene-3, 17-Dione | Androst-4-Ene-3,17-Dione + Proton + Nicotinamide Adenine Dinucleotide Phosphate - Reduced + Oxygen => 19-Hydroxyandrost-4-Ene-3,17-Dione + Water + Nicotinamide Adenine Dinucleotide Phosphate | cytoplasm | - | Cyp2d22 | -
Steroid 21-Monooxygenase | 17Alpha-Hydroxyprogesterone + Proton + Nicotinamide Adenine Dinucleotide Phosphate - Reduced + Oxygen => 11-Deoxycortisol + Water + Nicotinamide Adenine Dinucleotide Phosphate | cytoplasm | - | Cyp21a1 | -
Steroid, Reduced-Adrenal-Ferredoxin:Oxygen Oxidoreductase (11-Hydroxylating) | 17Alpha-Hydroxyprogesterone + Proton + Nicotinamide Adenine Dinucleotide Phosphate - Reduced + Oxygen => 4-Pregnene-11Beta,17Alpha-Diol-3,20-Dione + Water + Nicotinamide Adenine Dinucleotide Phosphate | cytoplasm | - | Cyp11b2 or Cyp11b1 | -
Steroid, Hydrogen-Donor:Oxygen Oxidoreductase (17-Alpha-Hydroxylating) | 4-Pregnene-11Beta,17Alpha-Diol-3,20-Dione + Water + Nicotinamide Adenine Dinucleotide Phosphate => 11Beta-Hydroxyprogesterone + Proton + Nicotinamide Adenine Dinucleotide Phosphate - Reduced + Oxygen | cytoplasm | - | Cyp17a1 | -
11Beta-Hydroxyprogesterone, Hydrogen-Donor:Oxygen Oxidoreductase (21-Hydroxylating) | 11Beta-Hydroxyprogesterone + Proton + Nicotinamide Adenine Dinucleotide Phosphate - Reduced + Oxygen => Corticosterone + Water + Nicotinamide Adenine Dinucleotide Phosphate | cytoplasm | - | Cyp21a1 | -
RE1134 | 17Alpha-Hydroxypregnenolone + Nicotinamide Adenine Dinucleotide Phosphate - Reduced + Oxygen => Acetate + 3Beta-Hydroxyandrost-5-En-17-One + Water + Nicotinamide Adenine Dinucleotide Phosphate | cytoplasm | - | - | -
Dehydroepiandrosterone sulfotransferase | 3Beta-Hydroxyandrost-5-En-17-One + 3'-Phosphoadenylyl Sulfate => 3Beta-Hydroxyandrost-5-En-17-One 3-Sulfate + Proton + Adenosine 3,5-Bismonophosphate | cytoplasm | 2.8.2.15, 2.8.2.2 | Sult1e1 or Sult2a1 or Sult2a6 or Sult2a5 or Sult2a3 or Sult2a4 or Sult1a1 | -
Steryl-sulfatase | 3Beta-Hydroxyandrost-5-En-17-One 3-Sulfate + Water => 3Beta-Hydroxyandrost-5-En-17-One + Proton + Sulfate | cytoplasm | 3.1.6.2 | Sts | -
Steryl-sulfatase | Cholesterol Sulfate + Water <=> Cholesterol + Proton + Sulfate | cytoplasm | 3.1.6.2 | Sts | -
Steroid sulfotransferase | Cholesterol + 3'-Phosphoadenylyl Sulfate => Cholesterol Sulfate + Proton + Adenosine 3,5-Bismonophosphate | cytoplasm | 2.8.2.2 | Sult2b1 or Sult1a1 | -
Steryl-sulfatase | Water + Pregnenolone Sulfate <=> Proton + Pregnenolone + Sulfate | cytoplasm | 3.1.6.2 | Sts | -
3 beta-hydroxysteroid dehydrogenase/delta 5-->4-isomerase type I | Nicotinamide Adenine Dinucleotide + Pregnenolone => Proton + Nicotinamide Adenine Dinucleotide - Reduced + Progesterone | cytoplasm | 5.3.3.1 | Hsd3b6 or Hsd3b1 or Hsd3b5 or Hsd3b3 or Hsd3b2 or Hsd3b4 or Hsd3b8 | -
Aldo-keto reductase family 1, member C1 (chlordecone reductase; 3-alpha hydroxysteroid dehydrogenase, type I; dihydrodiol dehydrogenase 4) | Proton + Nicotinamide Adenine Dinucleotide Phosphate - Reduced + Progesterone => (20S)-20-Hydroxypregn-4-En-3-One + Nicotinamide Adenine Dinucleotide Phosphate | cytoplasm | 1.1.1.149 | Akr1c21 | -
Steroid 17Alpha-Monooxygenase | Proton + Nicotinamide Adenine Dinucleotide Phosphate - Reduced + Oxygen + Progesterone => 17Alpha-Hydroxyprogesterone + Water + Nicotinamide Adenine Dinucleotide Phosphate | cytoplasm | - | Cyp17a1 | -
Progesterone, Reduced Ferredoxin:Oxygen Oxidoreductase (11-Hydroxylating) | Proton + Nicotinamide Adenine Dinucleotide Phosphate - Reduced + Oxygen + Progesterone => 11Beta-Hydroxyprogesterone + Water + Nicotinamide Adenine Dinucleotide Phosphate | cytoplasm | - | Cyp11b2 or Cyp11b1 | -
Transferred to 1.3.1.30 And 1.3.1.22 | 5Alpha-Pregnane-3,20-Dione + Nicotinamide Adenine Dinucleotide Phosphate <=> Proton + Nicotinamide Adenine Dinucleotide Phosphate - Reduced + Progesterone | cytoplasm | - | - | -
Steroid 21-Monooxygenase | Proton + Nicotinamide Adenine Dinucleotide Phosphate - Reduced + Oxygen + Progesterone => 11-Deoxycorticosterone + Water + Nicotinamide Adenine Dinucleotide Phosphate | cytoplasm | - | Cyp21a1 | -
Steroid sulfotransferase | 3'-Phosphoadenylyl Sulfate + Pregnenolone => Proton + Adenosine 3,5-Bismonophosphate + Pregnenolone Sulfate | cytoplasm | 2.8.2.2 | Sult2a1 or Sult2a6 or Sult2a5 or Sult2a3 or Sult2a4 or Sult2b1 or Sult1a1 | -
Formation of 21-Hydroxypregnenolone | Proton + Nicotinamide Adenine Dinucleotide Phosphate - Reduced + Oxygen + Pregnenolone => 21-Hydroxypregnenolone + Water + Nicotinamide Adenine Dinucleotide Phosphate | cytoplasm | - | Cyp21a1 | -
Pregnenolone, Hydrogen-Donor:Oxygen Oxidoreductase (21-Hydroxylating) | Proton + Nicotinamide Adenine Dinucleotide Phosphate - Reduced + Oxygen + Pregnenolone => 21-Hydroxypregnenolone + Water + Nicotinamide Adenine Dinucleotide Phosphate | cytoplasm | - | Cyp21a1 | -
3Beta-Hydroxy-Delta5-Steroid Dehydrogenase | 21-Hydroxypregnenolone + Nicotinamide Adenine Dinucleotide => 11-Deoxycorticosterone + Proton + Nicotinamide Adenine Dinucleotide - Reduced | cytoplasm | - | Hsd3b6 or Hsd3b1 or Hsd3b5 or Hsd3b3 or Hsd3b2 or Hsd3b4 or Hsd3b8 | -
3Beta-Hydroxy-Delta5-Steroid Dehydrogenase | Nicotinamide Adenine Dinucleotide + Pregnenolone => Pregn-5-Ene-3,20-Dione + Proton + Nicotinamide Adenine Dinucleotide - Reduced | cytoplasm | - | Hsd3b6 or Hsd3b1 or Hsd3b5 or Hsd3b3 or Hsd3b2 or Hsd3b4 or Hsd3b8 | -
Steroid Delta-Isomerase | Pregn-5-Ene-3,20-Dione => Progesterone | cytoplasm | - | Hsd3b6 or Hsd3b1 or Hsd3b5 or Hsd3b3 or Hsd3b2 or Hsd3b4 or Hsd3b8 | -
17Alpha-Hydroxypregnenolone, Hydrogen-Donor:Oxygen Oxidoreductase (21-Hydroxylating) | 17Alpha-Hydroxypregnenolone + Proton + Nicotinamide Adenine Dinucleotide Phosphate - Reduced + Oxygen => 17Alpha,21-Dihydroxypregnenolone + Water + Nicotinamide Adenine Dinucleotide Phosphate | cytoplasm | - | Cyp21a1 | -
3Beta-Hydroxy-Delta5-Steroid Dehydrogenase | 17Alpha,21-Dihydroxypregnenolone + Nicotinamide Adenine Dinucleotide => 11-Deoxycortisol + Proton + Nicotinamide Adenine Dinucleotide - Reduced | cytoplasm | - | Hsd3b6 or Hsd3b1 or Hsd3b5 or Hsd3b3 or Hsd3b2 or Hsd3b4 or Hsd3b8 | -
ESTR2r | 16Alpha-Hydroxyestrone + Proton + Nicotinamide Adenine Dinucleotide - Reduced => Estriol + Nicotinamide Adenine Dinucleotide | endoplasmic_reticulum | - | - | -
HMR 1927 | Cholesterol + Proton + Nicotinamide Adenine Dinucleotide Phosphate - Reduced + Oxygen => Cholest-5-En-3Beta,22R-Diol + Water + Nicotinamide Adenine Dinucleotide Phosphate | mitochondrion | - | Coq6 or Cyp2e1 or Cyp4v3 | -
22Beta-Hydroxycholesterol:Oxygen Oxidoreductase (Side-Chain-Cleaving) | Cholest-5-En-3Beta,22R-Diol + Proton + Nicotinamide Adenine Dinucleotide Phosphate - Reduced + Oxygen => Cholest-5-En-3Beta,20R,22R-Triol + Water + Nicotinamide Adenine Dinucleotide Phosphate | mitochondrion | - | Cyp11a1 | -
20Alpha, 22Beta-Dihydroxycholesterol, Ferredoxin:Oxygen Oxidoreductase (Side-Chain-Cleaving) | Cholest-5-En-3Beta,20R,22R-Triol + Proton + Nicotinamide Adenine Dinucleotide Phosphate - Reduced + Oxygen => 4-Methylpentanal + 2 Water + Nicotinamide Adenine Dinucleotide Phosphate + Pregnenolone | mitochondrion | - | Cyp11a1 | -
21-Deoxycortisol, Hydrogen-Donor:Oxygen Oxidoreductase (21-Hydroxylating) | Cortisol + Water + Nicotinamide Adenine Dinucleotide Phosphate => 4-Pregnene-11Beta,17Alpha-Diol-3,20-Dione + Proton + Nicotinamide Adenine Dinucleotide Phosphate - Reduced + Oxygen | cytoplasm | - | Cyp21a1 | -
11Beta-Hydroxysteroid Dehydrogenase | Cortisol + Nicotinamide Adenine Dinucleotide Phosphate => Cortisone + Proton + Nicotinamide Adenine Dinucleotide Phosphate - Reduced | cytoplasm | - | Hsd11b1 | -
3Alpha, 7Alpha, 12Alpha-Trihydroxy-5Beta-Cholest-24-Enoyl Coenzyme A Hydratase | 3Alpha,7Alpha,12Alpha-Trihydroxy-5Beta-Cholest-24-Enoyl Coenzyme A + Water => (24R,25R)-3Alpha,7Alpha,12Alpha,24-Tetrahydroxy-5Beta-Cholestan-26-Oyl Coenzyme A | mitochondrion | - | Hsd17b4 | -
3-Hydroxyacyl Coenzyme A Dehydrogenase | (24R,25R)-3Alpha,7Alpha,12Alpha,24-Tetrahydroxy-5Beta-Cholestan-26-Oyl Coenzyme A + Nicotinamide Adenine Dinucleotide <=> 3A,7A,12A-Trihydroxy-5B-24-Oxocholestanoyl Coenzyme A + Proton + Nicotinamide Adenine Dinucleotide - Reduced | mitochondrion | - | Hsd17b10 or Hadha or Hadh | -
Estrogen sulfotransferase | Estrone + 3'-Phosphoadenylyl Sulfate => Estrone 3-Sulfate + Proton + Adenosine 3,5-Bismonophosphate | cytoplasm | 2.8.2.4 | Sult1e1 or Sult1a1 | -
Steryl-sulfatase | Estrone 3-Sulfate + Water => Estrone + Proton + Sulfate | cytoplasm | 3.1.6.2 | Sts | -
Testicular 17-beta-hydroxysteroid dehydrogenase | Estrone + Proton + Nicotinamide Adenine Dinucleotide Phosphate - Reduced <=> Estradiol + Nicotinamide Adenine Dinucleotide Phosphate | cytoplasm | 1.1.1.51, 1.1.1.62 | Hsd17b1 or Hsd17b8 | -

Genes: Sult2a1, Sult2a6, Sult2a5, Sult2a3, Sult2a4, Sult1a1, Akr1c21, Sult2b1, Sult1e1, Hsd11b1, Hsd11b2, Hsd17b1, Hsd17b8, Hsd17b2, Hsd17b7, Akr1c6, Hsd3b6, Hsd3b1, Hsd3b5, Hsd3b3, Hsd3b2, Hsd3b4, Hsd3b8, Cyp11a1, Cyp11b2, Cyp11b1, Cyp17a1, Cyp19a1, Cyp1b1, Cyp3a25, Cyp3a13, Cyp3a16, Cyp3a44, Cyp3a11, Cyp3a59, Cyp3a57, Cyp3a41b, Cyp21a1, Srd5a1, Srd5a2, Sts, Ugt1a9, Ugt1a10, Ugt1a6a, Ugt1a7c, Ugt1a6b, Ugt1a5, Ugt1a2, Ugt1a1, Ugt2b35, Ugt2b36, Ugt2b5, Ugt2b37, Ugt2b38, Ugt2b1, Ugt2b34, Rdh8, Hsd17b3, Cyp2d22, Hsd17b10, Hadha, Hadh, Coq6, Cyp2e1, Cyp4v3, Hsd17b6, Hsd17b12, Hsd17b11, Hsd17b4